# Biosynthesis of nucleotide sugars - Streptomyces reticuli
KEGG pathway srw01250
Organism: Streptomyces reticuli (Prokaryotes > Bacteria > Actinomycetota > Streptomyces)
Projected from a reference pathway through KEGG orthologs, so not all of it need apply to this organism.
Class: Pathway map

## UDP-MurNAc biosynthesis, Fru-6P => UDP-MurNAc (module M00995, complete in this genome)
1) D-Fructose 6-phosphate => D-Glucosamine 6-phosphate. L-Glutamine + D-Fructose 6-phosphate <=> L-Glutamate + D-Glucosamine 6-phosphate (R00768, EC 2.6.1.16). Catalysed by glutamine---fructose-6-phosphate transaminase (isomerizing): glmS_2 (TUE45_03405), glmS_3 (TUE45_05252).
2) D-Glucosamine 6-phosphate => alpha-D-Glucosamine 1-phosphate. alpha-D-Glucosamine 1-phosphate <=> D-Glucosamine 6-phosphate (R02060, EC 5.4.2.10). Catalysed by phosphoglucosamine mutase: glmM (TUE45_05249).
3) alpha-D-Glucosamine 1-phosphate => N-Acetyl-alpha-D-glucosamine 1-phosphate. Acetyl-CoA + alpha-D-Glucosamine 1-phosphate <=> CoA + N-Acetyl-alpha-D-glucosamine 1-phosphate (R05332, EC 2.3.1.157). Catalysed by bifunctional UDP-N-acetylglucosamine pyrophosphorylase / glucosamine-1-phosphate N-acetyltransferase: glmU (TUE45_04532).
4) N-Acetyl-alpha-D-glucosamine 1-phosphate => UDP-N-acetyl-alpha-D-glucosamine. UTP + N-Acetyl-alpha-D-glucosamine 1-phosphate <=> Diphosphate + UDP-N-acetyl-alpha-D-glucosamine (R00416, EC 2.7.7.23). Catalysed by bifunctional UDP-N-acetylglucosamine pyrophosphorylase / glucosamine-1-phosphate N-acetyltransferase: glmU.
5) UDP-N-acetyl-alpha-D-glucosamine => UDP-N-acetyl-3-(1-carboxyvinyl)-D-glucosamine. Phosphoenolpyruvate + UDP-N-acetyl-alpha-D-glucosamine <=> UDP-N-acetyl-3-(1-carboxyvinyl)-D-glucosamine + Orthophosphate (R00660, EC 2.5.1.7). Catalysed by UDP-N-acetylglucosamine 1-carboxyvinyltransferase: murAA_1 (TUE45_03541), murAA_2 (TUE45_06609).
6) UDP-N-acetyl-3-(1-carboxyvinyl)-D-glucosamine => UDP-N-acetylmuramate. UDP-N-acetylmuramate + NAD+ <=> UDP-N-acetyl-3-(1-carboxyvinyl)-D-glucosamine + NADH + H+ (R03191, EC 1.3.1.98). Catalysed by UDP-N-acetylmuramate dehydrogenase: murB (TUE45_05182). Alternatively: UDP-N-acetylmuramate + NADP+ <=> UDP-N-acetyl-3-(1-carboxyvinyl)-D-glucosamine + NADPH + H+ (R03192, EC 1.3.1.98). Catalysed by UDP-N-acetylmuramate dehydrogenase: murB.

## UDP-Glc biosynthesis, Glc => UDP-Glc (module M00549, complete in this genome)
1) alpha-D-Glucose => alpha-D-Glucose 6-phosphate. ATP + alpha-D-Glucose <=> ADP + alpha-D-Glucose 6-phosphate (R01786, EC 2.7.1.2). Catalysed by glucokinase: nanK (TUE45_01430), glkA_1 (TUE45_02657), glkA_2 (TUE45_04173), glkA_3 (TUE45_06881). Alternatively: Polyphosphate + alpha-D-Glucose <=> Polyphosphate + alpha-D-Glucose 6-phosphate (R02189, EC 2.7.1.63). Catalysed by polyphosphate glucokinase: ppgK (TUE45_05573).
2) alpha-D-Glucose 6-phosphate => D-Glucose 1-phosphate. D-Glucose 1-phosphate <=> alpha-D-Glucose 6-phosphate (R00959, EC 5.4.2.2). Catalysed by phosphoglucomutase: pgm (TUE45_00746).
3) D-Glucose 1-phosphate => UDP-glucose. UTP + D-Glucose 1-phosphate <=> Diphosphate + UDP-glucose (R00289, EC 2.7.7.9). Catalysed by UTP--glucose-1-phosphate uridylyltransferase: gtaB (TUE45_04471).

## GDP-Man biosynthesis, Fru-6P => GDP-Man (module M01000, complete in this genome)
1) D-Fructose 6-phosphate <=> D-Mannose 6-phosphate. D-Mannose 6-phosphate <=> D-Fructose 6-phosphate (R00772, EC 5.3.1.8). Catalysed by mannose-6-phosphate isomerase: gmuF (TUE45_00691), manA_1 (TUE45_04639).
2) D-Mannose 6-phosphate <=> D-Mannose 1-phosphate (R01818, EC 5.4.2.8). Catalysed by phosphomannomutase: algC (TUE45_04636), TUE45_05459; mannose-1-phosphate guanylyltransferase / phosphomannomutase: hddC_2 (TUE45_01784).
3) D-Mannose 1-phosphate => GDP-mannose. GTP + D-Mannose 1-phosphate <=> Diphosphate + GDP-mannose (R00885, EC 2.7.7.13). Catalysed by mannose-1-phosphate guanylyltransferase: hddC_3 (TUE45_04626); mannose-1-phosphate guanylyltransferase / phosphomannomutase: hddC_2.

## UDP-Gal biosynthesis, Gal => UDP-Gal (module M00554, complete in this genome)
1) alpha-D-Galactose => alpha-D-Galactose 1-phosphate. ATP + alpha-D-Galactose <=> ADP + alpha-D-Galactose 1-phosphate (R01092, EC 2.7.1.6). Catalysed by galactokinase: galK (TUE45_04520).
2) alpha-D-Galactose 1-phosphate => UDP-alpha-D-galactose. UDP-glucose + alpha-D-Galactose 1-phosphate <=> D-Glucose 1-phosphate + UDP-alpha-D-galactose (R00955, EC 2.7.7.12). Catalysed by UDPglucose--hexose-1-phosphate uridylyltransferase: galT (TUE45_04518).

## ADP-LDmanHep biosynthesis, sedoheptulose-7P => ADP-LDmanHep (module M00064, partly present)
1) Sedoheptulose 7-phosphate <=> D-glycero-beta-D-manno-Heptose 7-phosphate (R05645, EC 5.3.1.28). Catalysed by D-sedoheptulose 7-phosphate isomerase: gmhA (TUE45_01022).
2) D-glycero-beta-D-manno-Heptose 7-phosphate => D-glycero-beta-D-manno-Heptose 1,7-bisphosphate. ATP + D-glycero-beta-D-manno-Heptose 7-phosphate <=> ADP + D-glycero-beta-D-manno-Heptose 1,7-bisphosphate (R05646, EC 2.7.1.167). Catalysed by D-beta-D-heptose 7-phosphate kinase / D-beta-D-heptose 1-phosphate adenosyltransferase: hldE_1 (TUE45_01021).
3) D-glycero-beta-D-manno-Heptose 1,7-bisphosphate => D-glycero-beta-D-manno-Heptose 1-phosphate. D-glycero-beta-D-manno-Heptose 1,7-bisphosphate + H2O <=> D-glycero-beta-D-manno-Heptose 1-phosphate + Orthophosphate (R05647, EC 3.1.3.82). Catalysed by D-glycero-D-manno-heptose 1,7-bisphosphate phosphatase: gmhB (TUE45_01026).
4) D-glycero-beta-D-manno-Heptose 1-phosphate => ADP-D-glycero-beta-D-manno-heptose. ATP + D-glycero-beta-D-manno-Heptose 1-phosphate <=> Diphosphate + ADP-D-glycero-beta-D-manno-heptose (R05644, EC 2.7.7.70). Catalysed by D-beta-D-heptose 7-phosphate kinase / D-beta-D-heptose 1-phosphate adenosyltransferase: hldE_1.
5) ADP-D-glycero-beta-D-manno-heptose => ADP-L-glycero-beta-D-manno-heptose. Reaction R05176. No gene is listed for this step.

## UDP-GalNAcA biosynthesis, UDP-GlcNAc => UDP-GalNAcA (module M01036, partly present)
1) UDP-N-acetyl-alpha-D-glucosamine => UDP-N-acetyl-2-amino-2-deoxy-D-glucuronate. UDP-N-acetyl-alpha-D-glucosamine + 2 NAD+ + H2O <=> UDP-N-acetyl-2-amino-2-deoxy-D-glucuronate + 2 NADH + 2 H+ (R00421, EC 1.1.1.136). Catalysed by UDP-N-acetyl-D-glucosamine dehydrogenase: wbpA_1 (TUE45_01348), wbpA_2 (TUE45_03031), wbpA_3 (TUE45_05289).
2) UDP-N-acetyl-2-amino-2-deoxy-D-glucuronate <=> UDP-N-acetyl-D-galactosaminuronic acid (R08706, EC 5.1.3.45). Catalysed by UDP-N-acetylglucosamine/UDP-N-acetyl-alpha-D-glucosaminouronate 4-epimerase: TUE45_01347.
3) From the substrate of step 1: UDP-N-acetyl-alpha-D-glucosamine <=> UDP-N-acetyl-D-galactosamine (R00418, EC 5.1.3.7). Catalysed by UDP-N-acetylglucosamine/UDP-N-acetyl-alpha-D-glucosaminouronate 4-epimerase: TUE45_01347.
4) UDP-N-acetyl-D-galactosamine => UDP-N-acetyl-D-galactosaminuronic acid. Reaction R06894. No gene is listed for this step.

## dTDP-L-olivose biosynthesis (module M00801, partly present)
1) dTDP-4-oxo-6-deoxy-D-glucose => dTDP-3,4-dioxo-2,6-dideoxy-D-glucose. dTDP-4-oxo-6-deoxy-D-glucose <=> dTDP-3,4-dioxo-2,6-dideoxy-D-glucose + H2O (R05518, EC 4.2.1.159). Catalysed by dTDP-4-dehydro-6-deoxy-alpha-D-glucopyranose 2,3-dehydratase: TUE45_01318.
2) dTDP-3,4-dioxo-2,6-dideoxy-D-glucose => dTDP-4-oxo-2,6-dideoxy-D-glucose. dTDP-3,4-dioxo-2,6-dideoxy-D-glucose + NADPH + H+ <=> dTDP-4-oxo-2,6-dideoxy-D-glucose + NADP+ (R05526, EC 1.1.1.384). Catalysed by dTDP-3,4-didehydro-2,6-dideoxy-alpha-D-glucose 3-reductase: gfo_2 (TUE45_01311).
3) dTDP-4-oxo-2,6-dideoxy-D-glucose => dTDP-4-oxo-2,6-dideoxy-L-mannose. Reaction R08597. No gene is listed for this step.
4) dTDP-4-oxo-2,6-dideoxy-L-mannose => dTDP-L-olivose. Reaction R06434. No gene is listed for this step.

## dTDP-L-Rha biosynthesis, Glc-1P => dTDP-L-Rha (module M00793, partly present)
1) D-Glucose 1-phosphate => dTDP-glucose. dTTP + D-Glucose 1-phosphate <=> Diphosphate + dTDP-glucose (R02328, EC 2.7.7.24). Catalysed by glucose-1-phosphate thymidylyltransferase: rmlA1 (TUE45_01291).
2) dTDP-glucose => dTDP-4-oxo-6-deoxy-D-glucose. dTDP-glucose <=> dTDP-4-oxo-6-deoxy-D-glucose + H2O (R06513, EC 4.2.1.46). Catalysed by dTDP-glucose 4,6-dehydratase: rfbB (TUE45_01029), strE (TUE45_01322).
3) dTDP-4-oxo-6-deoxy-D-glucose => dTDP-4-dehydro-beta-L-rhamnose. Reaction R06514. No gene is listed for this step.
4) dTDP-4-dehydro-beta-L-rhamnose => dTDP-L-rhamnose. Reaction R02777. No gene is listed for this step.

## GDP-DDmanHep biosynthesis, sedoheptulose-7P => GDP-DDmanHep (module M01028, partly present)
1) Sedoheptulose 7-phosphate <=> D-glycero-alpha-D-manno-Heptose 7-phosphate (R09769, EC 5.3.1.28). Catalysed by D-sedoheptulose 7-phosphate isomerase: gmhA.
2) D-glycero-alpha-D-manno-Heptose 7-phosphate => D-glycero-alpha-D-manno-Heptose 1,7-bisphosphate. Reaction R09770. No gene is listed for this step.
3) D-glycero-alpha-D-manno-Heptose 1,7-bisphosphate => D-glycero-alpha-D-manno-Heptose 1-phosphate. D-glycero-alpha-D-manno-Heptose 1,7-bisphosphate + H2O <=> D-glycero-alpha-D-manno-Heptose 1-phosphate + Orthophosphate (R09771, EC 3.1.3.83). Catalysed by D-glycero-D-manno-heptose 1,7-bisphosphate phosphatase: gmhB.
4) D-glycero-alpha-D-manno-Heptose 1-phosphate => GDP-D-glycero-alpha-D-manno-heptose. Reaction R09772. No gene is listed for this step.

## Further reactions
  N-Acetyl-D-mannosamine 6-phosphate => N-Acetylneuraminate 9-phosphate. N-Acetylneuraminate 9-phosphate + Orthophosphate <=> N-Acetyl-D-mannosamine 6-phosphate + Phosphoenolpyruvate + H2O (R04435, EC 2.5.1.56). Catalysed by N-acetylneuraminate synthase: legI (TUE45_05421).
  dTDP-3-methyl-4-oxo-2,6-dideoxy-D-glucose <=> dTDP-3-methyl-4-oxo-2,6-dideoxy-L-allose (R08934, EC 5.1.3.-). Catalysed by NDP-hexose 5-epimerase: gerF (TUE45_01314).
  1,6-Anhydro-N-acetyl-beta-muramate => N-Acetylmuramic acid 6-phosphate. ATP + 1,6-Anhydro-N-acetyl-beta-muramate + H2O <=> ADP + N-Acetylmuramic acid 6-phosphate (R12755, EC 2.7.1.170). Catalysed by anhydro-N-acetylmuramic acid kinase: anmK (TUE45_pSRc_0285).
  N-Acetyl-D-mannosamine => N-Acetylneuraminate. N-Acetylneuraminate + Orthophosphate <=> N-Acetyl-D-mannosamine + Phosphoenolpyruvate + H2O (R01804, EC 2.5.1.56). Catalysed by N-acetylneuraminate synthase: legI.
  UDP-glucose => UDP-glucuronate. UDP-glucose + H2O + 2 NAD+ <=> UDP-glucuronate + 2 NADH + 2 H+ (R00286, EC 1.1.1.22). Catalysed by UDPglucose 6-dehydrogenase: ywqF (TUE45_04614), tuaD (TUE45_pSRc_0605).
  UDP-glucose <=> UDP-alpha-D-galactose (R00291, EC 5.1.3.2). Catalysed by UDP-glucose 4-epimerase: galE_1 (TUE45_03578), galE_2 (TUE45_04519), galE_3 (TUE45_04978), galE_4 (TUE45_07292).
  D-Glucose 1-phosphate => ADP-glucose. ATP + D-Glucose 1-phosphate <=> Diphosphate + ADP-glucose (R00948, EC 2.7.7.27). Catalysed by glucose-1-phosphate adenylyltransferase: glgC (TUE45_00139).
  GDP-mannose <=> GDP-L-galactose (R00889, EC 5.1.3.18). Catalysed by GDP-D-mannose 3', 5'-epimerase: chmD (TUE45_01255).
  GDP-mannose <=> GDP-L-gulose (R07672, EC 5.1.3.18). Catalysed by GDP-D-mannose 3', 5'-epimerase: chmD.
  dTDP-6-deoxy-beta-L-talose <=> dTDP-L-rhamnose (R10279, EC 5.1.3.25). Catalysed by dTDP-L-rhamnose 4-epimerase: wbiB (TUE45_00224).
  alpha-D-Glucose 6-phosphate <=> D-Fructose 6-phosphate (R13199, EC 5.3.1.9). Catalysed by glucose-6-phosphate isomerase: pgi_1 (TUE45_02438), pgi_2 (TUE45_07206).
  D-Fructose => D-Fructose 6-phosphate. ATP + D-Fructose <=> ADP + D-Fructose 6-phosphate (R00760, EC 2.7.1.4). Catalysed by fructokinase: kdgK_1 (TUE45_02453).

## Modules complete in this genome
  UDP-Glc biosynthesis, Glc => UDP-Glc (M00549)
  UDP-Gal biosynthesis, Gal => UDP-Gal (M00554)
  UDP-GlcNAc biosynthesis, prokaryotes, Fru-6P => UDP-GlcNAc (M00909)
  UDP-MurNAc biosynthesis, Fru-6P => UDP-MurNAc (M00995)
  GDP-Man biosynthesis, Fru-6P => GDP-Man (M01000)
